pentose phosphate pathway (partial) in an organism or community that the file does not name
Subsystem of ec042 (PaulineGHG/aucomana), a genome-scale metabolic model of an organism or community that the file does not name. It holds 3 reactions and 3 genes.

1. ribulose-phosphate 3-epimerase
   D-ribulose 5-phosphate ⇌ D-xylulose 5-phosphate  (cytosol)
   Genes: EC042_3647

2. transketolase 2
   D-sedoheptulose 7-phosphate + D-glyceraldehyde 3-phosphate ⇌ D-ribose 5-phosphate + D-xylulose 5-phosphate  (cytosol)
   Genes: (EC042_3144) or (EC042_2664)

3. transketolase 2
   D-erythrose 4-phosphate + D-xylulose 5-phosphate ⇌ β-D-fructofuranose 6-phosphate + D-glyceraldehyde 3-phosphate  (cytosol)
   Genes: (EC042_2664) or (EC042_3144)